D-Glutamine and D-glutamate metabolism in Streptobacillus moniliformis DSM 12112
Subsystem of 519441.6 (emmamglass/PATHGENN), a genome-scale metabolic model of Streptobacillus moniliformis DSM 12112. It holds 3 reactions and 3 genes.
The model file names no subsystems; reactions are grouped by the subsystem or pathway that their identifiers have in BiGG, VMH, KEGG or MetaCyc, so a group may be only a fragment of its pathway.
Identifiers like smf:Smon_0089 are KEGG genes, often of other species, which seem to stand in for this genome's matching genes.

- UDP-MurNAc + ATP + L-Alanine -> UDP-N-acetylmuramoyl-L-alanine + ADP + Phosphate + H+ in the cytosol. UDP-N-acetylmuramate:L-alanine ligase (ADP-forming) (EC 6.3.2.8), encoded by smf:Smon_0089.
- UDP-N-acetylmuramoyl-L-alanine + ATP + D-Glutamate -> UDP-N-acetylmuramoyl-L-alanyl-D-glutamate + ADP + Phosphate + H+ in the cytosol. UDP-N-acetylmuramoyl-L-alanine:D-glutamate ligase(ADP-forming) (EC 6.3.2.9), encoded by smf:Smon_0027.
- L-Glutamate <-> D-Glutamate in the cytosol. Glutamate Racemase (EC 5.1.1.3), encoded by smf:Smon_0638.

Genes: smf:Smon_0089, smf:Smon_0638, smf:Smon_0027